Path2Models BMID000000141952: Amino sugar and nucleotide sugar metabolism
Organism: Haemophilus influenzae F3047
30 reactions and 34 genes.
The model assigns no subsystems; reactions are grouped by the KEGG pathway of their KEGG reaction, so a group may be only a fragment of its pathway. Arrows are two-way because the pipeline did not curate directions.

reaction | equation | compartment | EC | gene rule | PMID
MNXR4351_i: D-mannose 6-phosphate 1,6-phosphomutase | alpha-D-mannose 1-phosphate(2-) <=> D-mannopyranose 6-phosphate(2-) | intracellular | 5.4.2.8 | HICON_06570 or MetaCyc_GJ9O_1411_MONOMER | -
MNXR35641_i: D-mannose-6-phosphate aldose-ketose-isomerase | beta-D-fructofuranose 6-phosphate(2-) <=> D-mannopyranose 6-phosphate(2-) | intracellular | 5.3.1.8 | - | -
MNXR55998_i: UDP-glucose 4-epimerase | UDP-D-glucose(2-) <=> UDP-alpha-D-galactose | intracellular | 5.1.3.2 | HICON_11230 or MetaCyc_GJ9O_877_MONOMER | -
MNXR56013_i: UDP-glucose:alpha-D-galactose-1-phosphate uridylyltransferase | alpha-D-galactose 1-phosphate(2-) + UDP-D-glucose(2-) <=> alpha-D-glucose 1-phosphate(2-) + UDP-alpha-D-galactose | intracellular | 2.7.7.12 | HICON_05840 or MetaCyc_GJ9O_307_MONOMER | -
MNXR37123_i: UTP:alpha-D-glucose-1-phosphate uridylyltransferase | H(+) + diphosphate(3-) + UDP-D-glucose(2-) <=> H(+) + UTP (3-) + alpha-D-glucose 1-phosphate(2-) | intracellular | 2.7.7.9 | HICON_05920 or MetaCyc_GJ9O_315_MONOMER | -
MNXR34277_i: alpha-D-Glucose 1-phosphate 1,6-phosphomutase | alpha-D-glucose 6-phosphate(2-) <=> alpha-D-glucose 1-phosphate(2-) | intracellular | 5.4.2.10, 5.4.2.2, 5.4.2.5, 5.4.2.6, 5.4.2.8 | MetaCyc_GJ9O_382_MONOMER | -
MNXR5200_i: UTP:N-acetyl-alpha-D-glucosamine-1-phosphate uridylyltransferase | H(+) + diphosphate(3-) + UDP-N-acetyl-alpha-D-glucosamine(2-) <=> H(+) + UTP (3-) + N-acetyl-alpha-D-glucosamine 1-phosphate(2-) | intracellular | 2.7.7.23 | HICON_07560 or MetaCyc_GJ9O_500_MONOMER | -
MNXR2417_i: Acetyl-CoA:D-glucosamine-1-phosphate N-acetyltransferase | H(+) + CoA + N-acetyl-alpha-D-glucosamine 1-phosphate(2-) <=> acetyl-CoA(4-) + alpha-D-glucosamine 1-phosphate(1-) | intracellular | 2.3.1.157 | HICON_07560 or MetaCyc_GJ9O_500_MONOMER | -
MNXR375_i: acetyl-CoA:D-glucosamine-6-phosphate N-acetyltransferase | H(+) + CoA + N-acetyl-D-glucosamine 6-phosphate <=> acetyl-CoA(4-) + 2-ammonio-2-deoxy-D-glucopyranose 6-phosphate(1-) | intracellular | 2.3.1.4 | HICON_13330 | -
MNXR37162_i: L-glutamine:D-fructose-6-phosphate isomerase (deaminating) | L-glutamine zwitterion + beta-D-fructofuranose 6-phosphate(2-) <=> 2-ammonio-2-deoxy-D-glucopyranose 6-phosphate(1-) + L-glutamate | intracellular | 2.6.1.16 | HICON_09860 or HICON_13320 or MetaCyc_GJ9O_740_MONOMER | -
MNXR37125_i: D-glucosamine-6-phosphate aminohydrolase (ketol isomerizing) | H2O + 2-ammonio-2-deoxy-D-glucopyranose 6-phosphate(1-) <=> NH4(+) + beta-D-fructofuranose 6-phosphate(2-) | intracellular | 3.5.99.6 | HICON_13320 or HICON_09860 or MetaCyc_GJ9O_1097_MONOMER | -
MNXR35757_i: alpha-D-Glucose 6-phosphate ketol-isomerase | beta-D-fructofuranose 6-phosphate(2-) <=> alpha-D-glucose 6-phosphate(2-) | intracellular | 5.3.1.9 | HICON_00110 or MetaCyc_GJ9O_1618_MONOMER | -
MNXR15133_i: Protein-N(pai)-phosphohistidine:sugar N(pai)-phosphotransferase | 2 H(+) + alpha-D-glucose 6-phosphate(2-) + Protein histidine <=> D-glucopyranose + Protein N(pi)-phospho-L-histidine | intracellular | 2.7.1.69 | HICON_13780 | -
MNXR18215_i: Protein-N(pai)-phosphohistidine:sugar N(pai)-phosphotransferase | 2 H(+) + N-acetyl-beta-muramate 6-phosphate + Protein histidine <=> N-acetylmuramate + Protein N(pi)-phospho-L-histidine | intracellular | 2.7.1.69 | HICON_13780 | -
MNXR542_i: N-Acetyl-D-glucosamine-6-phosphate amidohydrolase | H2O + N-acetyl-D-glucosamine 6-phosphate <=> acetate + 2-ammonio-2-deoxy-D-glucopyranose 6-phosphate(1-) | intracellular | 3.5.1.25 | HICON_13330 or MetaCyc_GJ9O_1098_MONOMER | -
MNXR4183_i: D-Glucosamine 1-phosphate 1,6-phosphomutase | alpha-D-glucosamine 1-phosphate(1-) <=> 2-ammonio-2-deoxy-D-glucopyranose 6-phosphate(1-) | intracellular | 5.4.2.10, 5.4.2.2 | HICON_17590 or MetaCyc_GJ9O_1411_MONOMER | -
MNXR55540_i: UTP:alpha-D-galactose-1-phosphate uridylyltransferase | H(+) + diphosphate(3-) + UDP-alpha-D-galactose <=> H(+) + UTP (3-) + alpha-D-galactose 1-phosphate(2-) | intracellular | 2.7.7.10 | HICON_05840 or MetaCyc_GJ9O_307_MONOMER | -
MNXR32659_i: ATP:D-galactose 1-phosphotransferase | H(+) + alpha-D-galactose 1-phosphate(2-) + ADP <=> ATP + D-galactopyranose | intracellular | 2.7.1.6 | HICON_05850 | -
MNXR376_i: D-Mannitol:NAD+ 2-oxidoreductase | H(+) + N-acetyl-D-glucosamine 6-phosphate + ADP <=> N-acetyl-D-glucosamine + ATP | intracellular | 2.7.1.59 | HICON_12930 | -
MNXR5635_i: chitobiose N-acetylglucosaminohydrolase | N,N'-diacetylchitobiose + H2O <=> 2 N-acetyl-D-glucosamine | intracellular | 3.2.1.52 | HICON_04400 | -
MNXR55980_i: Phosphoenolpyruvate:UDP-N-acetyl-D-glucosamine 1-carboxyvinyl-transferase | UDP-N-acetyl-alpha-D-glucosamine(2-) + phosphoenolpyruvate <=> UDP-N-acetyl-3-O-(1-carboxylatovinyl)-alpha-D-glucosamine + phosphate | intracellular | 2.5.1.7 | HICON_02070 or MetaCyc_GJ9O_1817_MONOMER | -
MNXR56251_i: UDP-N-acetylmuramate:NADP+ oxidoreductase | H(+) + NADH(2-) + UDP-N-acetyl-3-O-(1-carboxylatovinyl)-alpha-D-glucosamine <=> UDP-N-acetyl-alpha-D-muramate + NAD(+) | intracellular | 1.1.1.158 | HICON_12050 | -
MNXR55988_i: UDP-N-acetylmuramate:NADP+ oxidoreductase | H(+) + UDP-N-acetyl-3-O-(1-carboxylatovinyl)-alpha-D-glucosamine + NADPH <=> NADP(+) + UDP-N-acetyl-alpha-D-muramate | intracellular | 1.1.1.158 | HICON_12050 or MetaCyc_GJ9O_965_MONOMER | -
MNXR55038_i: N-Acetyl-D-glucosamine 6-phosphate 2-epimerase | N-acetyl-D-glucosamine 6-phosphate <=> N-acetyl-D-mannosamine-6-phosphate | intracellular | 5.1.3.9 | HICON_13280 or MetaCyc_GJ9O_1093_MONOMER | -
MNXR55039_i: ATP:N-acyl-D-mannosamine 6-phosphotransferase | H(+) + N-acetyl-D-mannosamine-6-phosphate + ADP <=> ATP + N-acetyl-alpha-D-mannosamine | intracellular | 2.7.1.59, 2.7.1.60 | HICON_13290 or MetaCyc_GJ9O_1094_MONOMER | -
MNXR54958_i: D-Mannitol:NAD+ 2-oxidoreductase | pyruvate + N-acetyl-alpha-D-mannosamine <=> N-acetylneuraminate | intracellular | 4.1.3.3 | HICON_13310 | -
MNXR1223_i: CTP:N-acetylneuraminate cytidylyltransferase | H(+) + diphosphate(3-) + CMP-N-acetyl-beta-neuraminate <=> N-acetylneuraminate + CTP(3-) | intracellular | 2.7.7.43 | HICON_15140 | -
MNXR15600_i: CTP:N-glycoloylneuraminate cytidylyltransferase | H(+) + diphosphate(3-) + CMP-N-glycoloyl-beta-neuraminate(2-) <=> N-glycoloylneuraminate + CTP(3-) | intracellular | 2.7.7.43 | HICON_15140 | -
MNXR55976_i: UDP-N-acetyl-D-glucosamine 2-epimerase | UDP-N-acetyl-alpha-D-glucosamine(2-) <=> UDP-N-acetyl-alpha-D-mannosamine | intracellular | 5.1.3.14 | - | -
MNXR3412_i: GTP:alpha-D-mannose-1-phosphate guanylyltransferase | H(+) + GTP + alpha-D-mannose 1-phosphate(2-) <=> diphosphate(3-) + GDP-alpha-D-mannose | intracellular | 2.7.7.13 | - | -